Thiamine metabolism - Chlamydia trachomatis Sweden2
KEGG pathway csw00730
Organism: Chlamydia trachomatis Sweden2 (Prokaryotes > Bacteria > Chlamydiota > Chlamydia)
The steps and any description are KEGG's general ones. This genome's genes are matched to them by orthology.
Class: Metabolism > Metabolism of cofactors and vitamins

[Reactions]
- Thiamin diphosphate => Thiamin triphosphate. Thiamin diphosphate + ADP <=> Thiamin triphosphate + AMP (R11319, EC 2.7.4.3). Catalysed by adenylate kinase: adk (SW2_1291).
- D-Glyceraldehyde 3-phosphate + Pyruvate => 1-Deoxy-D-xylulose 5-phosphate. Pyruvate + D-Glyceraldehyde 3-phosphate <=> 1-Deoxy-D-xylulose 5-phosphate + CO2 (R05636, EC 2.2.1.7). Catalysed by 1-deoxy-D-xylulose-5-phosphate synthase: dxs (SW2_3351).
- [Enzyme]-cysteine + L-Cysteine => [Enzyme]-S-sulfanylcysteine. [Enzyme]-cysteine + L-Cysteine <=> [Enzyme]-S-sulfanylcysteine + L-Alanine (R07460, EC 2.8.1.7). Catalysed by cysteine desulfurase: SW2_7331, SW2_2601.
